GCA_010669225.1 (dienerlab/2026_strain_course): polyhydroxybutanoate biosynthesis
Organism: an organism or community that the file does not name
9 reactions and 1 gene.

- NADP + (R)-3-Hydroxyacyl-CoA ⇌ H+ + NADPH + 3-Oxoacyl-CoA in the cytosol. (3R)-3-Hydroxyacyl-CoA:NADP+ oxidoreductase (EC 1.1.1.36), no gene assigned.
- NAD + M_3_Hydroxybutyryl_CoA ⇌ 2 H+ + NADH + Acetoacetyl-CoA in the cytosol. 3_Hydroxybutyryl_CoA_reductase (EC 1.1.1.36), encoded by CP048627_1_575.
- H+ + NADPH + Acetoacetyl-CoA → NADP + (R)-3-Hydroxybutanoyl-CoA in the cytosol. (R)-3-Hydroxybutanoyl-CoA:NADP+ oxidoreductase (EC 1.1.1.36), encoded by CP048627_1_575.
- 2 H+ + NADPH + Acetoacetyl-CoA → NADP + 3-Hydroxybutanoyl-CoA in the cytosol. (S)-3-Hydroxybutanoyl-CoA:NADP+ oxidoreductase (EC 1.1.1.36), encoded by CP048627_1_575.
- H+ + NADPH + 3-Oxodecanoyl-CoA ⇌ NADP + (R)-Hydroxydecanoyl-CoA in the cytosol. (3R)-3-Hydroxyacyl-CoA:NADP+ oxidoreductase (EC 1.1.1.36), encoded by CP048627_1_575.
- H+ + NADPH + 3-Oxododecanoyl-CoA ⇌ NADP + (R)-3-Hydroxydodecanoyl-CoA in the cytosol. (R)-Hydroxyacyl-CoA:NADP oxidoreductase (EC 1.1.1.36), encoded by CP048627_1_575.
- H+ + NADPH + 3-Oxotetradecanoyl-CoA ⇌ NADP + (R)-3-hydroxytetradecanoyl-coa in the cytosol. (3R)-3-Hydroxyacyl-CoA:NADP+ oxidoreductase (EC 1.1.1.36), encoded by CP048627_1_575.
- H+ + NADPH + 3-Oxohexanoyl-CoA ⇌ NADP + (R)-Hydroxyhexanoyl-CoA in the cytosol. (3R)-3-Hydroxyacyl-CoA:NADP+ oxidoreductase (EC 1.1.1.36), encoded by CP048627_1_575.
- H+ + NADPH + 3-Oxooctanoyl-CoA ⇌ NADP + (R)-Hydroxyoctanoyl-CoA in the cytosol. (3R)-3-Hydroxyacyl-CoA:NADP+ oxidoreductase (EC 1.1.1.36), encoded by CP048627_1_575.